One subsystem of curated_model_2017_09_19_13:24:49 (gulermalaria/iPfal17_curation), a genome-scale metabolic model of an organism or community that the file does not name: 10 reactions and 9 genes.
The model file names no subsystems; reactions are grouped by the subsystem or pathway that their identifiers have in BiGG, VMH, KEGG or MetaCyc, so a group may be only a fragment of its pathway.

- ATP + Glycerol -> ADP + Glycerol 3 phosphate + H in the cytoplasm. glycerol kinase (EC 2.7.1.30), encoded by PF13_0269.
- D Glucose 1 phosphate <-> D Glucose 6 phosphate in the cytoplasm. Phosphoglucomutase (EC 5.4.2.2, 5.4.2.5, 5.4.2.8), encoded by PF10_0122.
- ATP + D_Fructose -> ADP + D Fructose 6 phosphate + H in the cytoplasm. hexokinase (EC 2.7.1.1, 2.7.1.4), encoded by PFF1155w.
- D Mannose 6 phosphate <-> D Fructose 6 phosphate in the cytoplasm. Mannose-6-phosphate isomerase (EC 5.3.1.8), encoded by MAL8P1_156.
- D Mannose 1 phosphate <-> D Mannose 6 phosphate in the cytoplasm. Phosphomannomutase (EC 5.4.2.8), encoded by PF10_0169.
- 2 Deoxy D ribose 5 phosphate -> Acetaldehyde + Glyceraldehyde 3 phosphate in the cytoplasm. Deoxyribose-phosphate aldolase (EC 4.1.2.4), encoded by PF10_0210.
- ATP + alpha D Ribose 1 phosphate -> ADP + H + D Ribose 1 5 bisphosphate in the cytoplasm. Ribose 1-phosphokinase, no gene assigned.
- ATP + D_Gluconate -> 6 Phospho D gluconate + ADP + H in the cytoplasm. gluconokinase (EC 2.7.1.12), encoded by PF13_0269.
- Acetate + ATP + Coenzyme_A -> Acetyl_CoA + ADP + Phosphate in the cytoplasm. Acetate-CoA ligase (ADP-forming) (EC 6.2.1.13), encoded by PF14_0357.
- ATP + D Tagatose 6 phosphate -> ADP + H + D Tagatose 1 6 biphosphate in the cytoplasm. Phosphofructokinase (EC 2.7.1.11, 2.7.1.144, 2.7.1.56), encoded by PF11_0294 or PFI0755c.

Subsystem: Alternate Carbon Metabolism